Valine, leucine and isoleucine degradation in Lactiplantibacillus plantarum
Subsystem of Lactobacillus plantarum strain LL441 (Tjmoutinho/Lactobacillus), a genome-scale metabolic model of Lactiplantibacillus plantarum. It holds 3 reactions and 1 gene.
The model file names no subsystems; reactions are grouped by the subsystem or pathway that their identifiers have in BiGG, VMH, KEGG or MetaCyc, so a group may be only a fragment of its pathway.

- 2-Oxoglutarate + L-Isoleucine ⇌ L-Glutamate + 3MOP in the cytosol. L-Isoleucine:2-oxoglutarate aminotransferase (EC 2.6.1.42), encoded by 1590_._309_._peg_._2110.
- 2-Oxoglutarate + L-Valine ⇌ L-Glutamate + 3-Methyl-2-oxobutanoate in the cytosol. L-Valine:2-oxoglutarate aminotransferase (EC 2.6.1.42, 2.6.1.6), encoded by 1590_._309_._peg_._2110.
- 2-Oxoglutarate + L-Leucine ⇌ L-Glutamate + 4MOP in the cytosol. L-Leucine:2-oxoglutarate aminotransferase (EC 2.6.1.42, 2.6.1.6, 2.6.1.67), encoded by 1590_._309_._peg_._2110.